Spodoptera littoralis pheromone biosynthesis in Serinicoccus marinus
Subsystem of Serinicoccus-marinus (paromita98/RECONSTRUCTION-OF-GENOME-SCALE-METABOLIC-MODEL), a genome-scale metabolic model of Serinicoccus marinus. It holds 35 reactions and 4 genes.

reaction | equation | compartment | EC | gene rule | PMID
3-Hydroxypropionyl-CoA hydro-lyase | 3-Hydroxypropanoyl-CoA <-> H2O + Acrylyl-CoA | cytosol | 4.2.1.17 | - | -
myristoyl-CoA:acetylCoA C-myristoyltransferase | Acetyl-CoA + Myristoyl-CoA <-> CoA + 3-Oxopalmitoyl-CoA | cytosol | 2.3.1.9, 2.3.1.16 | NZ_CP043808_1_2551709_2550459 or NZ_CP043808_1_568861_567644 | -
(S)-3-Hydroxyhexadecanoyl-CoA:NAD+ oxidoreductase | NAD + (S)-3-Hydroxyhexadecanoyl-CoA <-> H+ + NADH + 3-Oxopalmitoyl-CoA | cytosol | 1.1.1.211 | NZ_CP043808_1_235633_234791 or NZ_CP043808_1_659720_661366 | -
3-Hydroxyisopentyl-CoA hydro-lyase | 3-Hydroxyisovaleryl-CoA <-> H2O + H+ + Dimethylacryloyl-CoA | cytosol | 4.2.1.17 | - | -
(S)-3-Hydroxydodecanoyl-CoA hydro-lyase | (S)-3-Hydroxydodecanoyl-CoA <-> H2O + (2E)-Dodecenoyl-CoA | cytosol | 4.2.1.17 | - | -
(2S,3S)-3-Hydroxy-2-methylbutanoyl-CoA hydro-liase | 2-methyl-3-hydroxy-butyryl-CoA <-> H2O + Tiglyl-CoA | cytosol | 4.2.1.17 | - | -
Enoyl-CoA-hydratase-1 | H2O + H+ + Tiglyl-CoA <-> 3-Hydroxy-2-methyl-butyryl-CoA | cytosol | 4.2.1.17 | - | -
(S)-3-Hydroxyisobutyryl-CoA hydro-lyase | H2O + Methacrylyl-CoA <-> (S)-3-Hydroxyisobutyryl-CoA | cytosol | 4.2.1.17 | - | -
(S)-3-Hydroxyhexadecanoyl-CoA hydro-lyase | (S)-3-Hydroxyhexadecanoyl-CoA <-> H2O + (2E)-Hexadecenoyl-CoA | cytosol | 4.2.1.17 | - | -
(S)-3-Hydroxydodecanoyl-CoA:NAD+ oxidoreductase | NAD + (S)-3-Hydroxydodecanoyl-CoA <-> H+ + NADH + 3-Oxododecanoyl-CoA | cytosol | 1.1.1.211 | NZ_CP043808_1_235633_234791 or NZ_CP043808_1_659720_661366 | -
(S)-Hydroxydecanoyl-CoA:NAD+ oxidoreductase | NAD + (S)-Hydroxydecanoyl-CoA <-> H+ + NADH + 3-Oxodecanoyl-CoA | cytosol | 1.1.1.211 | NZ_CP043808_1_235633_234791 or NZ_CP043808_1_659720_661366 | -
(S)-Hydroxydecanoyl-CoA hydro-lyase | (S)-Hydroxydecanoyl-CoA <-> H2O + (2E)-Decenoyl-CoA | cytosol | 4.2.1.17 | - | -
(S)-Hydroxyoctanoyl-CoA:NAD+ oxidoreductase | NAD + (S)-Hydroxyoctanoyl-CoA <-> H+ + NADH + 3-Oxooctanoyl-CoA | cytosol | 1.1.1.211 | NZ_CP043808_1_235633_234791 or NZ_CP043808_1_659720_661366 | -
(S)-Hydroxyoctanoyl-CoA hydro-lyase | (S)-Hydroxyoctanoyl-CoA <-> H2O + (2E)-Octenoyl-CoA | cytosol | 4.2.1.17 | - | -
(S)-Hydroxyhexanoyl-CoA:NAD+ oxidoreductase | NAD + (S)-Hydroxyhexanoyl-CoA <-> H+ + NADH + 3-Oxohexanoyl-CoA | cytosol | 1.1.1.211 | NZ_CP043808_1_235633_234791 or NZ_CP043808_1_659720_661366 | -
(S)-Hydroxyhexanoyl-CoA hydro-lyase | (S)-Hydroxyhexanoyl-CoA <-> H2O + (2E)-Hexenoyl-CoA | cytosol | 4.2.1.17 | - | -
cis-2-Methyl-5-isopropylhexa-2,5-dienoyl-CoA hydro-lyase | H2O + cis-2-Methyl-5-isopropylhexa-2,5-dienoyl-CoA <-> 3-Hydroxy-2,6-dimethyl-5-methylene-heptanoyl-CoA | cytosol | 4.2.1.17 | - | -
trans-2-Methyl-5-isopropylhexa-2,5-dienoyl-CoA hydro-lyase | H2O + trans-2-Methyl-5-isopropylhexa-2,5-dienoyl-CoA <-> 3-Hydroxy-2,6-dimethyl-5-methylene-heptanoyl-CoA | cytosol | 4.2.1.17 | - | -
(3S)-3-hydroxyacyl-CoA hydro-lyase | H2O + 5-Carboxy-2-pentenoyl-CoA <-> H+ + (3S)-3-Hydroxyadipyl-CoA | cytosol | 4.2.1.17 | - | -
(3S)-3-Hydroxyacyl-CoA:NAD+ oxidoreductase | NAD + (S)-3-Hydroxyacyl-CoA <-> H+ + NADH + 3-Oxoacyl-CoA | cytosol | 1.1.1.211 | NZ_CP043808_1_235633_234791 or NZ_CP043808_1_659720_661366 | -
(3S)-3-Hydroxyacyl-CoA hydro-lyase | (S)-3-Hydroxyacyl-CoA <-> H2O + trans-2-Enoyl-CoA | cytosol | 4.2.1.17 | - | -
(3R)-3-Hydroxyacyl-CoA hydro-lyase | (R)-3-Hydroxyacyl-CoA <-> H2O + cis-2,3-Dehydroacyl-CoA | cytosol | 4.2.1.17 | - | -
(S)-3-Hydroxytetradecanoyl-CoA:NAD+ oxidoreductase | H+ + NADH + 3-Oxotetradecanoyl-CoA -> NAD + (S)-3-Hydroxytetradecanoyl-CoA | cytosol | 1.1.1.211 | NZ_CP043808_1_235633_234791 or NZ_CP043808_1_659720_661366 | -
(S)-3-Hydroxytetradecanoyl-CoA hydro-lyase | (S)-3-Hydroxytetradecanoyl-CoA <-> H2O + (2E)-Tetradecenoyl-CoA | cytosol | 4.2.1.17 | - | -
rxn07679 | 3-Hydroxy-OPC8-CoA <-> H2O + trans-2-Enoyl-OPC8-CoA | cytosol | 4.2.1.17 | - | -
rxn07680 | NAD + 3-Hydroxy-OPC8-CoA <-> H+ + NADH + 3-Oxo-OPC8-CoA | cytosol | 1.1.1.211 | NZ_CP043808_1_235633_234791 or NZ_CP043808_1_659720_661366 | -
rxn07683 | 3-Hydroxy-OPC6-CoA <-> H2O + trans-2-Enoyl-OPC6-CoA | cytosol | 4.2.1.17 | - | -
rxn07684 | NAD + 3-Hydroxy-OPC6-CoA <-> H+ + NADH + 3-Oxo-OPC6-CoA | cytosol | 1.1.1.211 | NZ_CP043808_1_235633_234791 or NZ_CP043808_1_659720_661366 | -
rxn07687 | 3-Hydroxy-OPC4-CoA <-> H2O + trans-2-Enoyl-OPC4-CoA | cytosol | 4.2.1.17 | - | -
rxn07688 | NAD + 3-Hydroxy-OPC4-CoA <-> H+ + NADH + 3-Oxo-OPC4-CoA | cytosol | 1.1.1.211 | NZ_CP043808_1_235633_234791 or NZ_CP043808_1_659720_661366 | -
rxn07726 | NAD + (6Z,9Z,12Z,15Z,18Z,21Z)-3-Hydroxytetracosahexa-6,9,12,15,18,21- enoyl-CoA <-> H+ + NADH + (6Z,9Z,12Z,15Z,18Z,21Z)-3-Oxotetracosahexa-6,9,12,15,18,21-enoyl-CoA | cytosol | 1.1.1.211 | NZ_CP043808_1_235633_234791 or NZ_CP043808_1_659720_661366 | -
rxn07742 | NAD + (6Z,9Z,12Z,15Z,18Z)-3-Hydroxytetracosapenta-6,9,12,15,18-enoyl-CoA <-> H+ + NADH + (6Z,9Z,12Z,15Z,18Z)-3-Oxotetracosapenta-6,9,12,15,18-enoyl-CoA | cytosol | 1.1.1.211 | NZ_CP043808_1_235633_234791 or NZ_CP043808_1_659720_661366 | -
3-hydroxy-5-methylhex-4-enoyl-CoA hydro-lyase | H2O + (2E)-5-Methylhexa-2,4-dienoyl-CoA <-> 3-Hydroxy-5-methylhex-4-enoyl-CoA | cytosol | 4.2.1.17 | - | -
3-hydroxyacyl-CoA dehydratase (3-hydroxyoctadecanoyl-CoA) | (S)-3-Hydroxyoctadecanoyl-CoA <-> H2O + (2E)-Octadecenoyl-CoA | cytosol | 4.2.1.17 | - | -
Enoyl-CoA hydratase | H2O + H+ + Methacrylyl-CoA <-> 3-Hydroxyisobutyryl-CoA | cytosol | 4.2.1.17 | - | -

Genes: NZ_CP043808_1_2551709_2550459, NZ_CP043808_1_568861_567644, NZ_CP043808_1_235633_234791, NZ_CP043808_1_659720_661366